28131.7 (emmamglass/Bacterial_Pathogens_GENRE_Database): Glutathione metabolism
Organism: Prevotella intermedia
3 reactions and 5 genes.
The model file names no subsystems; reactions are grouped by the subsystem or pathway that their identifiers have in BiGG, VMH, KEGG or MetaCyc, so a group may be only a fragment of its pathway.
Identifiers like nco:AAW31_09975 are KEGG genes, often of other species, which seem to stand in for this genome's matching genes.

reaction | equation | compartment | EC | gene rule | PMID
rxn31689_c: Cytosol Aminopeptidase | R-S-Cysteinylglycine + H2O ⇌ R-S-Alanine + Glycine | cytosol | 3.4.11.1, 3.4.11.2, 3.4.11.23 | nco:AAW31_09975 or pit:PIN17_A0059 or pit:PIN17_0066 | -
rxn32991_c: L-cysteinylglycine dipeptidase | Cys-Gly + H2O ⇌ Glycine + L-Cysteine | cytosol | 3.4.11.1, 3.4.11.2, 3.4.11.23 | nco:AAW31_09975 or pit:PIN17_A0059 or pit:PIN17_0066 | -
rxn33349_c: GLUTATHIONE PEROXIDASE 6 | H2O2 + 2 GSH → 2 H2O + Oxidized glutathione | cytosol | 1.11.1.9 | pit:PIN17_A1406 or pit:PIN17_A0601 | -